Glycolysis / Gluconeogenesis in an organism or community that the file does not name
Subsystem of TBhypo2152 (joshamilton/Hamilton_acI_2017), a genome-scale metabolic model of an organism or community that the file does not name. It holds 6 reactions and 8 genes.
The model file names no subsystems; reactions are grouped by the subsystem or pathway that their identifiers have in BiGG, VMH, KEGG or MetaCyc, so a group may be only a fragment of its pathway.

reaction | equation | compartment | EC | gene rule | PMID
(S)-Lactate:NAD+ oxidoreductase | L-Lactate <=> Pyruvate | cytosol | 1.1.1.27 | TBhypo2152_CDS_1026 | -
pyruvate:thiamin diphosphate acetaldehydetransferase | Pyruvate + TPP => 2-Hydroxyethyl-ThPP | cytosol | 1.2.4.1, 2.2.1.6, 4.1.1.1 | (TBhypo2152_CDS_1466 and TBhypo2152_CDS_1406) or TBhypo2152_CDS_1013 | -
2-(alpha-Hydroxyethyl)thiamine diphosphate:lipoamide | Lipoamide + 2-Hydroxyethyl-ThPP <=> TPP + S-Acetyldihydrolipoamide | cytosol | 1.2.4.1 | TBhypo2152_CDS_1013 | -
ATP:pyruvate O2-phosphotransferase | Pyruvate <=> Phosphoenolpyruvate | cytosol | 2.7.1.40 | TBhypo2152_CDS_607 or TBhypo2152_CDS_1570 | -
Ethanol:NAD+ oxidoreductase | Ethanol <=> Acetaldehyde | cytosol | 1.1.1.1, 1.1.1.71 | TBhypo2152_CDS_1068 | -
Acetaldehyde:NAD+ oxidoreductase | Acetaldehyde => Acetate | cytosol | 1.2.1.3, 1.2.1.5 | TBhypo2152_CDS_1703 | -